Transport in an organism or community that the file does not name
Subsystem of iECS88_1305 (pascalaldo/bigg_models_data), a genome-scale metabolic model of an organism or community that the file does not name. It holds 24 reactions and 15 genes.

reaction | equation | compartment | EC | gene rule | PMID
Octadecenoate transport via proton symport | H+ [periplasm] + octadecenoate (n-C18:1) [periplasm] => H+ [cytosol] + octadecenoate (n-C18:1) [cytosol] | several | - | ECS88_2492 | -
betaine (glycine betaine) transport in/out via proton symport | H+ [periplasm] + Glycine betaine [periplasm] <=> H+ [cytosol] + Glycine betaine [cytosol] | several | - | ECS88_4612 | -
Hexadecanoate transport via proton symport | H+ [periplasm] + Hexadecanoate (n-C16:0) [periplasm] => Hexadecanoate (n-C16:0) [cytosol] + H+ [cytosol] | several | - | ECS88_2491 | -
1-deoxy-d-xyluose transport | 1-deoxy-D-xylulose [extracellular space] <=> 1-deoxy-D-xylulose [periplasm] | several | - | ECS88_0276 or ECS88_1492 or ECS88_2364 | -
Chitobiose transport via PTS | Phosphoenolpyruvate [cytosol] + Chitobiose [periplasm] => Pyruvate [cytosol] + chitobiose-6-phosphate [cytosol] | several | - | ECS88_1788 and ECS88_1790 and ECS88_1789 and ECS88_2605 and ECS88_2606 | - Closed in the default model.
Nicotinamide riboside transport | N-Ribosylnicotinamide [periplasm] => N-Ribosylnicotinamide [cytosol] | several | - | ECS88_0767 | -
Octadecanoate transport via proton symport | octadecanoate (n-C18:0) [periplasm] + H+ [periplasm] => octadecanoate (n-C18:0) [cytosol] + H+ [cytosol] | several | - | ECS88_2492 | -
L-gulonate transport | L-gulonate [extracellular space] <=> L-gulonate [periplasm] | several | - | ECS88_0276 or ECS88_1492 or ECS88_2364 | -
Tetradecanoate transport via proton symport | H+ [periplasm] + tetradecanoate (n-C14:0) [periplasm] => tetradecanoate (n-C14:0) [cytosol] + H+ [cytosol] | several | - | ECS88_2494 | -
Dodecanoate transport via proton symport | Dodecanoate (n-C12:0) [periplasm] + H+ [periplasm] => H+ [cytosol] + Dodecanoate (n-C12:0) [cytosol] | several | - | ECS88_2494 | -
myo-inositol transport | H+ [periplasm] + myo-Inositol [periplasm] => myo-Inositol [cytosol] + H+ [cytosol] | several | - | - | -
inositol transport in via proton symport | myo-Inositol [extracellular space] + H+ [extracellular space] <=> myo-Inositol [cytosol] + H+ [cytosol] | several | - | - | -
tricarballylate transport into periplasm | tricarballylate [extracellular space] => tricarballylate [periplasm] | several | - | - | -
L-leucine transport in via sodium symport | L-Leucine [periplasm] + Sodium [periplasm] <=> Sodium [cytosol] + L-Leucine [cytosol] | several | - | ECS88_0396 | -
4-hydroxy-L-threonine transport | 4-Hydroxy-L-threonine [extracellular space] <=> 4-Hydroxy-L-threonine [periplasm] | several | - | ECS88_0276 or ECS88_1492 or ECS88_2364 | -
Cyanate transport via proton symport (periplasm) | H+ [periplasm] + Cyanate [periplasm] => Cyanate [cytosol] + H+ [cytosol] | several | - | - | -
S-methylmethionine permease (periplasm) | H+ [periplasm] + S-Methyl-L-methionine [periplasm] => S-Methyl-L-methionine [cytosol] + H+ [cytosol] | several | - | - | -
2-O-alpha-mannosyl-D-glycerate transport via PEP:Pyr PTS (periplasm) | Phosphoenolpyruvate [cytosol] + 2(alpha-D-Mannosyl)-D-glycerate [periplasm] => Pyruvate [cytosol] + 2(alpha-D-Mannosyl-6-phosphate)-D-glycerate [cytosol] | several | - | - | -
5-Dehydro-D-gluconate transport via proton symport; reversible (periplasm) | H+ [periplasm] + 5-Dehydro-D-gluconate [periplasm] <=> H+ [cytosol] + 5-Dehydro-D-gluconate [cytosol] | several | - | - | -
psicoselysine transport via proton symport (periplasm) | psicoselysine [periplasm] + H+ [periplasm] => H+ [cytosol] + psicoselysine [cytosol] | several | - | - | -
Indole transport via proton symport; irreversible (periplasm) | Indole [cytosol] + H+ [cytosol] => H+ [periplasm] + Indole [periplasm] | several | - | ECS88_0460 | -
L-idonate transport via proton symport; reversible (periplasm) | H+ [periplasm] + L-Idonate [periplasm] <=> L-Idonate [cytosol] + H+ [cytosol] | several | 3.6.3 | - | -
3-(3-hydroxyphenyl)propionate transport via proton symport; reversible (periplasm) | H+ [periplasm] + 3-(3-hydroxy-phenyl)propionate [periplasm] <=> 3-(3-hydroxy-phenyl)propionate [cytosol] + H+ [cytosol] | several | - | - | -
3-hydroxycinnamic acid transport via proton symport; reversible (periplasm) | 3-hydroxycinnamic acid [periplasm] + H+ [periplasm] <=> 3-hydroxycinnamic acid [cytosol] + H+ [cytosol] | several | - | - | -

Genes: ECS88_2492, ECS88_4612, ECS88_2491, ECS88_0276, ECS88_1492, ECS88_2364, ECS88_1788, ECS88_1790, ECS88_1789, ECS88_2605, ECS88_2606, ECS88_0767, ECS88_2494, ECS88_0396, ECS88_0460